One subsystem of Path2Models BMID000000141018, a genome-scale metabolic model of Bifidobacterium longum subsp. longum KACC 91563: 22 reactions and 21 genes.
The model assigns no subsystems; reactions are grouped by the KEGG pathway of their KEGG reaction, so a group may be only a fragment of its pathway. Arrows are two-way because the pipeline did not curate directions.

1. 5-phosphoribosylamine:diphosphate phospho-alpha-D-ribosyltransferase (glutamate-amidating), EC 2.4.2.14
   H2O + L-glutamine zwitterion + 5-phosphoribosyl diphosphate <-> diphosphate(3-) + 5-phosphonato-D-ribosylaminium(1-) + L-glutamate  (intracellular)
   Genes: BLNIAS_02052

2. hydrogen-carbonate:L-glutamine amido-ligase (ADP-forming, carbamate-phosphorylating), EC 6.3.5.5
   H2O + 2 ATP + L-glutamine zwitterion + bicarbonate <-> 2 H(+) + carbamoyl phosphate(2-) + 2 ADP + L-glutamate + phosphate  (intracellular)
   Genes: BLNIAS_00818 or BLNIAS_00821

3. carbamoyl-phosphate:L-aspartate carbamoyltransferase, EC 2.1.3.2
   H(+) + N-carbamoyl-L-aspartate(2-) + phosphate <-> carbamoyl phosphate(2-) + L-aspartate(1-)  (intracellular)
   Genes: BLNIAS_01542 or BLNIAS_01543

4. IMP:L-aspartate ligase (GDP-forming), EC 6.3.4.4
   H(+) + IMP(2-) + L-aspartate(1-) + GTP <-> 2 H(+) + GDP(2-) + N(6)-(1,2-dicarboxylatoethyl)-AMP(4-) + phosphate  (intracellular)
   Genes: BLNIAS_02697

5. N6-(1,2-dicarboxyethyl)AMP AMP-lyase (fumarate-forming), EC 4.3.2.2
   AMP + fumarate(2-) <-> N(6)-(1,2-dicarboxylatoethyl)-AMP(4-)  (intracellular)
   Genes: BLNIAS_00690

6. L-Aspartic acid:oxygen oxidoreductase (deaminating), EC 1.4.3.15, 1.4.3.16, 1.4.3.2
   H2O + dioxygen + L-aspartate(1-) <-> NH4(+) + hydrogen peroxide + oxaloacetate  (intracellular)
   Genes: BLNIAS_01071

7. L-Aspartate ammonia-lyase, EC 3.5.1.38, 4.3.1.1
   NH4(+) + fumarate(2-) <-> L-aspartate(1-)  (intracellular)
   Genes: BLNIAS_02409

8. L-Aspartate:2-oxoglutarate aminotransferase, EC 2.6.1.1
   oxaloacetate + L-glutamate <-> 2-oxoglutarate + L-aspartate(1-)  (intracellular)
   Genes: BLNIAS_01525 or BLNIAS_01357

9. L-Alanine:2-oxoglutarate aminotransferase, EC 2.6.1.2
   pyruvate + L-glutamate <-> 2-oxoglutarate + L-alanine zwitterion  (intracellular)
   Genes: BLNIAS_01357 or BLNIAS_01525

10. L-Glutamate:NADP+ oxidoreductase (transaminating), EC 1.4.1.13
   H(+) + 2-oxoglutarate + L-glutamine zwitterion + NADPH <-> NADP(+) + 2 L-glutamate  (intracellular)
   Genes: BLNIAS_01595 or BLNIAS_01596 or BLNIAS_01525 or BLNIAS_02811

11. L-glutamate:NAD+ oxidoreductase (transaminating), EC 1.4.1.14
   H(+) + NADH(2-) + 2-oxoglutarate + L-glutamine zwitterion <-> NAD(+) + 2 L-glutamate  (intracellular)
   Genes: BLNIAS_01595 or BLNIAS_01596 or BLNIAS_01525 or BLNIAS_02811

12. L-Glutamate:NADP+ oxidoreductase (deaminating), EC 1.4.1.13, 1.4.1.2, 1.4.1.3, 1.4.1.4
   H2O + NADP(+) + L-glutamate <-> H(+) + NH4(+) + 2-oxoglutarate + NADPH  (intracellular)
   Genes: BLNIAS_02811 or BLNIAS_01525 or BLNIAS_01595 or BLNIAS_01596

13. L-glutamate:NAD+ oxidoreductase (deaminating), EC 1.4.1.2, 1.4.1.3, 1.4.1.4
   H2O + NAD(+) + L-glutamate <-> H(+) + NADH(2-) + NH4(+) + 2-oxoglutarate  (intracellular)
   Genes: BLNIAS_02811 or BLNIAS_01525 or BLNIAS_01595 or BLNIAS_01596

14. L-Alanine:NAD+ oxidoreductase (deaminating), EC 1.4.1.1
   H2O + L-alanine zwitterion + NAD(+) <-> H(+) + NADH(2-) + NH4(+) + pyruvate  (intracellular)
   Genes: BLNIAS_01357

15. L-Glutamate:ammonia ligase (ADP-forming), EC 6.3.1.2
   H(+) + L-glutamine zwitterion + ADP + phosphate <-> NH4(+) + ATP + L-glutamate  (intracellular)
   Genes: BLNIAS_00961 or BLNIAS_01978

16. L-glutamine:D-fructose-6-phosphate isomerase (deaminating), EC 2.6.1.16
   L-glutamine zwitterion + beta-D-fructofuranose 6-phosphate(2-) <-> 2-ammonio-2-deoxy-D-glucopyranose 6-phosphate(1-) + L-glutamate  (intracellular)
   Genes: BLNIAS_02142 or BLNIAS_01022 or BLNIAS_02951

17. L-Glutamine amidohydrolase, EC 1.4.1.13, 1.4.7.1, 3.5.1.2, 3.5.1.38, 4.3.3.6, 6.3.5.4, 6.3.5.5
   H2O + L-glutamine zwitterion <-> NH4(+) + L-glutamate  (intracellular)
   Genes: BLNIAS_00961 or BLNIAS_01978

18. L-aspartate:L-glutamine amido-ligase (AMP-forming), EC 6.3.5.4
   H2O + ATP + L-glutamine zwitterion + L-aspartate(1-) <-> H(+) + diphosphate(3-) + AMP + L-asparagine zwitterion + L-glutamate  (intracellular)
   Genes: BLNIAS_01595 or BLNIAS_01596

19. L-Citrulline:L-aspartate ligase (AMP-forming), EC 6.3.4.5
   H(+) + diphosphate(3-) + AMP + (N(omega)-L-arginino)succinate(1-) <-> L-citrulline zwitterion + ATP + L-aspartate(1-)  (intracellular)
   Genes: BLNIAS_01951

20. L-alanine:oxaloacetate aminotransferase, EC 2.6.1.12
   pyruvate + L-aspartate(1-) <-> L-alanine zwitterion + oxaloacetate  (intracellular)
   Genes: BLNIAS_01357

21. L-Alanine:glyoxylate aminotransferase, EC 2.6.1.44
   pyruvate + glycine <-> L-alanine zwitterion + glyoxylate  (intracellular)
   Genes: BLNIAS_01357

22. 2-(Nomega-L-arginino)succinate arginine-lyase (fumarate-forming), EC 4.3.2.1
   L-argininium(1+) + fumarate(2-) <-> (N(omega)-L-arginino)succinate(1-)  (intracellular)
   Genes: BLNIAS_01949

Subsystem: Alanine, aspartate and glutamate metabolism